Miscellaneous in Escherichia coli 174750
Subsystem of AGORA2 Escherichia coli 174750, a genome-scale metabolic model of Escherichia coli 174750, version 2.01. It holds 15 reactions and 29 genes.

1. ADP:alpha-D-aldose-1-phosphate adenylyltransferase
   ADP + beta-L-Aldose 1-phosphate <-> ADP-aldose + phosphate  (cytosol)
   Genes: WP_001090361.1

2. Amide hydrolase
   Amide + H2O <-> R total + Ammonium  (cytosol)
   Genes: WP_004019504.1 or EC174750_RS02350

3. cyclic 2,3-diphosphoglycerate synthase
   2,3-bisphosphonato-D-glycerate(5-) + ATP + H+ <-> ADP + Cyclic 2,3-bisphospho-D-glycerate + phosphate  (cytosol)
   Genes: WP_001219242.1 or EC174750_RS08545

4. D-Glyceraldehyde 3-phosphate phosphatase
   L-arginine + Glyceraldehyde 3-phosphate <-> H+ + L-N2-(2-Carboxyethyl)arginine + phosphate  (cytosol)
   Genes: EC174750_RS06210 or WP_000357259.1

5. Carboxylic Acid Dissociation, EC 4.2.1.1
   CO2 + H2O <-> H+ + Bicarbonate  (cytosol)
   Genes: WP_000651599.1 or EC174750_RS20410 or WP_000658652.1 or EC174750_RS21260

6. Peptidylproline Cis-Trans-Isomerase, EC 5.2.1.8
   Peptidylproline-(Omega=0) <-> Peptidylproline-(Omega=180)  (cytosol)
   Genes: WP_000861334.1

7. Aminoacyl-tRNA Aminoacylhydrolase, EC 3.1.1.29
   N-Substituted-Aminoacyl-tRNA + H2O -> N-Substituted-Amino-Acid + tRNA  (cytosol)
   Genes: EC174750_RS02985

8. S-Adenosyl-L-Methionine:2- (3-Carboxy-3-Aminopropyl)-L-Histidine Methyltransferase, EC 2.1.1.98
   Peptide-2-[3-Carboxy-3-(Methylammonio)Propyl]-L-Histidine + S-Adenosyl-L-homocysteine + H+ <-> Peptide-2-(3-Carboxy-3-Aminopropyl)-L-Histidine + S-Adenosyl-L-methionine  (cytosol)
   Genes: WP_000068701.1

9. alcohol:NAD+ oxidoreductase
   2-Hydroxymethylnaphthalene + NAD+ <-> 2-Naphthaldehyde + H+ + NADH  (cytosol)
   Genes: WP_000855625.1 or EC174750_RS20470 or EC174750_RS16175 or EC174750_RS29495 or EC174750_RS00805 or WP_001058802.1 or EC174750_RS04110 or EC174750_RS15145

10. alcohol:NAD+ oxidoreductase
   1-Hydroxymethylnaphthalene + NAD+ <-> 1-Naphthaldehyde + H+ + NADH  (cytosol)
   Genes: EC174750_RS20470 or WP_000855625.1 or EC174750_RS15145 or EC174750_RS04110 or EC174750_RS29495 or WP_001058802.1 or EC174750_RS00805 or EC174750_RS16175

11. NAD+:peptide-diphthamide N-(ADP-D-ribosyl)transferase
   NAD+ + Peptide diphthamide <-> H+ + Nicotinamide + Peptide N-(ADP-D-ribosyl)diphthamide  (cytosol)
   Genes: EC174750_RS00175 or WP_000477811.1

12. primary_alcohol:NAD+ oxidoreductase
   Primary alcohol + NAD+ <-> Aldehyde + H+ + NADH  (cytosol)
   Genes: EC174750_RS04110 or EC174750_RS15145 or EC174750_RS16175 or EC174750_RS29495 or EC174750_RS00805 or WP_001058802.1 or EC174750_RS20470 or WP_000855625.1

13. [Acetyl-CoA carboxylase] phosphate phosphohydrolase
   [Acetyl-CoA carboxylase] phosphate + H2O <-> [Acetyl-CoA carboxylase] + H+ + phosphate  (cytosol)
   Genes: WP_000482901.1 or WP_000057871.1

14. Peroxidase (Multiple Substrates), EC 1.11.1.21, 1.11.1.6, 1.11.1.7
   Hydrogen peroxide + methanol -> formaldehyde + 2 H2O  (cytosol)
   Genes: (EC174750_RS02420 or EC174750_RS13995) or (WP_001199172.1 or EC174750_RS02420)

15. Secondary_alcohol:NAD+ oxidoreductase
   Secondary alcohol + NAD+ <-> H+ + Ketone + NADH  (cytosol)
   Genes: EC174750_RS04110 or EC174750_RS15145 or EC174750_RS16175 or WP_001058802.1 or EC174750_RS00805 or EC174750_RS29495 or EC174750_RS20470 or WP_000855625.1

Genes: WP_001090361.1, WP_004019504.1, EC174750_RS02350, WP_001219242.1, EC174750_RS08545, EC174750_RS06210, WP_000357259.1, WP_000651599.1, EC174750_RS20410, WP_000658652.1, EC174750_RS21260, WP_000861334.1, EC174750_RS02985, WP_000068701.1, WP_000855625.1, EC174750_RS20470, EC174750_RS16175, EC174750_RS29495, EC174750_RS00805, WP_001058802.1, EC174750_RS04110, EC174750_RS15145, EC174750_RS00175, WP_000477811.1, WP_000482901.1, WP_000057871.1, EC174750_RS02420, EC174750_RS13995, WP_001199172.1